One subsystem of AGORA2 Escherichia coli KTE124, a genome-scale metabolic model of Escherichia coli KTE124, version 2.01: 20 reactions and 39 genes.

reaction | equation | compartment | EC | gene rule | PMID
2-Hydroxy-3-oxoadipate glyoxylate-lyase (carboxylating) | 2-Hydroxy-3-oxoadipate + CO2 ⇌ 2-Oxoglutarate + glyoxylate + H+ | cytosol | - | WIM_RS11405 | -
glyoxalate carboligase | 2 glyoxylate + H+ → 2-Hydroxy-3-oxopropanoate + CO2 | cytosol | 4.1.1.47 | WP_001304821.1 or WIM_RS20685 | -
hydroxypyruvate isomerase | 3-hydroxypyruvate ⇌ 2-Hydroxy-3-oxopropanoate | cytosol | 5.3.1.22 | WP_000943566.1 or WIM_RS09405 or WIM_RS20680 | -
tartronate semialdehyde reductase irreversible | 2-Hydroxy-3-oxopropanoate + H+ + NADH → D-glycerate + NAD+ | cytosol | - | (WP_001303675.1 or WIM_RS20675 or WP_000765831.1 or WIM_RS07375) or (WP_000765831.1 or WIM_RS07375 or WP_001303675.1 or WIM_RS20675) | -
Glycerate Kinase | ATP + D-glycerate → D-Glycerate 2-phosphate + ADP + H+ | cytosol | 2.7.1.165, 2.7.1.31 | WIM_RS10715 or WP_001443142.1 or WIM_RS15055 | -
tartronate semialdehyde reductase, NADP | 2-Hydroxy-3-oxopropanoate + H+ + NADPH ⇌ D-glycerate + NADP+ | cytosol | 1.1.1.60 | (WP_000765831.1 or WIM_RS07375 or WP_001303675.1 or WIM_RS20675) or (WIM_RS07375 or WP_000765831.1 or WIM_RS20675 or WP_001303675.1) | -
Glyoxylate Oxidase | glyoxylate + H2O + NAD+ → 2 H+ + NADH + oxalate(2-) | cytosol | - | WP_000115964.1 or WP_000183973.1 or WP_000153502.1 | -
Glyoxylate synthase, reversible | CoA + H+ + L-malate ⇌ Acetyl-CoA + glyoxylate + H2O | cytosol | 2.3.3.9 | 1169381.3.3297_45.peg or 1169381.3.4465_44.peg | -
Formate Dehydrogenase | Formate + NAD+ → CO2 + NADH | cytosol | 1.2.1.2 | WIM_RS16005 or (WIM_RS16015 or WIM_RS16020) or WIM_RS16010 or WIM_RS15905 or (WIM_RS03230 or WIM_RS03225) or WIM_RS03240 or WIM_RS03235 or WIM_RS03220 | -
Glycolaldehyde dehydrogenase | glycolaldehyde + H2O + NAD+ ⇌ glycolate + 2 H+ + NADH | cytosol | 1.2.1.21 | WIM_RS16250 | -
Glycolate oxidase | glycolate + O2 → glyoxylate + Hydrogen peroxide | cytosol | 1.1.3.15 | unknown gene and WIM_RS08155 | -
Glycolate oxidase | glycolate + Ubiquinone-8 → glyoxylate + Ubiquinol-8 | cytosol | 1.1.3.15 | WIM_RS08160 and WIM_RS08155 and WIM_RS08165 | -
Glycolate oxidase | glycolate + Menaquinone 8 → glyoxylate + Menaquinol 8 | cytosol | 1.1.3.15 | WIM_RS08165 and WIM_RS08155 and WIM_RS08160 | -
Glycolate oxidase | 2-Demethylmenaquinone 8 + glycolate → 2-Demethylmenaquinol 8 + glyoxylate | cytosol | 1.1.3.15 | WIM_RS08155 and WIM_RS08165 and WIM_RS08160 | -
lacaldehyde reductase (S-propane-1,2-diol forming) | H+ + (S)-lactaldehyde + NADH ⇌ (S)-propane-1,2-diol + NAD+ | cytosol | 1.1.1.77 | (WIM_RS09135 or WP_001350150.1) or (WIM_RS09135 or WP_001350150.1) | -
Phosphoglycolate Phosphatase | 2-phosphonatoglycolate(3-) + H2O → glycolate + phosphate | cytosol | 3.1.3.18 | WIM_RS06030 or WP_001031712.1 | -
(R,R)-tartrate carboxy-lyase (D-glycerate-forming), irreversible | H+ + L-tartrate → CO2 + D-glycerate | cytosol | - | WIM_RS0124660 and WIM_RS0124660 | -
L(+)-tartrate dehydratase | L-tartrate → H2O + Oxaloacetate | cytosol | 4.2.1.32 | WIM_RS07645 or WIM_RS07650 | -
tartrate dehydrogenase | NAD+ + L-tartrate ⇌ H+ + NADH + Oxaloglycolate | cytosol | 1.1.1.93 | (WIM_RS0124660 and WIM_RS0124660) or WIM_RS0124660 | -
meso-Tartaric acid:NAD+ oxidoreductase | NAD+ + meso-Tartrate ⇌ H+ + NADH + Oxaloglycolate | cytosol | 1.1.1.93 | (WIM_RS0124660 and WIM_RS0124660) or WIM_RS0124660 | -

Subsystem: Glyoxylate and dicarboxylate metabolism